Limosilactobacillus_mucosae_MAG_01_testmultiplegenomes (TheMEMOLab/SalmonMicrobialGenomeAtlas_SMGA): Vitamin B2 metabolism
Organism: Limosilactobacillus mucosae
3 reactions and 2 genes.

- ATP + GTP → AMP + Guanosine 3-diphosphate 5-triphosphate + proton in the cytosol. GTP diphosphokinase (EC 2.7.6.5), encoded by Limosilactobacillus_mucosae_MAG_01__testmultiplegenomes.RAST.CDS.597.
- ATP + Riboflavin → ADP + FMN + proton in the cytosol. Riboflavin Kinase (EC 2.7.1.26), encoded by Limosilactobacillus_mucosae_MAG_01__testmultiplegenomes.RAST.CDS.5.
- ATP + FMN + proton → Flavin adenine dinucleotide oxidized + Diphosphate in the cytosol. FMN Adenylyltransferase (EC 2.7.7.2), encoded by Limosilactobacillus_mucosae_MAG_01__testmultiplegenomes.RAST.CDS.5.